One subsystem of modelXML (gzelixir/AlgorithmMarket), a genome-scale metabolic model of an organism or community that the file does not name: 30 reactions and 61 genes.

reaction | equation | compartment | EC | gene rule | PMID
acetyl-CoA carboxylase | Acetyl-CoA + ATP + Bicarbonate -> H+ + Phosphate + ADP + Malonyl-CoA | cytoplasm | 6.4.1.2 | A2443 and A0052 and A2127 and A0058 | -
Malonyl-CoA:[acyl-carrier-protein] S-malonyltransferase | acyl carrier protein + Malonyl-CoA -> CoA + Malonyl-[acyl-carrier protein] | cytoplasm | 2.3.1.39 | A2559 | -
Acyl-[acyl-carrier-protein]:malonyl-[acyl-carrier-protein] C-acyltransferase (decarboxylating) | H+ + Acetyl-ACP + Malonyl-[acyl-carrier protein] -> acyl carrier protein + CO2 + Acetoacetyl-ACP | cytoplasm | 2.3.1.41 | A1023 or A1002 | -
Acetyl-CoA:[acyl-carrier-protein] S-acetyltransferase | Acetyl-CoA + acyl carrier protein -> Acetyl-ACP + CoA | cytoplasm | 2.3.1.180 | A0525 | -
(3R)-3-Hydroxybutanoyl-[acyl-carrier protein]:NADP+ oxidoreductase | H+ + NADPH + Acetoacetyl-ACP -> NADP+ + (3R)-3-Hydroxybutanoyl-[acyl-carrier protein] | cytoplasm | 1.1.1.100 | A2367 | -
b-ketoacyl synthase | H+ + Acetyl-CoA + Malonyl-[acyl-carrier protein] -> CoA + CO2 + Acetoacetyl-ACP | cytoplasm | 2.3.1.180 | A0525 | -
Butyryl-[acyl-carrier protein]:malonyl-[acyl-carrier-protein]C-acyltransferase (decarboxylating) | H+ + Malonyl-[acyl-carrier protein] + Butyryl-[acyl-carrier protein] -> acyl carrier protein + CO2 + 3-Oxohexanoyl-[acyl-carrier protein] | cytoplasm | 2.3.1.41 | A1023 or A1002 | -
(3R)-3-Hydroxyhexanoyl-[acyl-carrier-protein]:NADP+ oxidoreductase | H+ + NADPH + 3-Oxohexanoyl-[acyl-carrier protein] -> NADP+ + (R)-3-Hydroxyhexanoyl-[acp] | cytoplasm | 1.1.1.100 | A2367 | -
Hexanoyl-[acyl-carrier protein]:malonyl-[acyl-carrier-protein] C-acyltransferase | H+ + Malonyl-[acyl-carrier protein] + Hexanoyl-[acyl-carrier protein] -> acyl carrier protein + CO2 + 3-Oxooctanoyl-[acyl-carrier protein] | cytoplasm | 2.3.1.41 | A1023 or A1002 | -
(3R)-3-Hydroxyoctanoyl-[acyl-carrier-protein]:NADP+ oxidoreductase | H+ + NADPH + 3-Oxooctanoyl-[acyl-carrier protein] -> NADP+ + (R)-3-Hydroxyoctanoyl-[acyl-carrier protein] | cytoplasm | 1.1.1.100 | A2367 | -
Octanoyl-[acyl-carrier protein]:malonyl-[acyl-carrier-protein]   C-acyltransferase (decarboxylating) | H+ + Malonyl-[acyl-carrier protein] + Octanoyl-[acyl-carrier protein] -> acyl carrier protein + CO2 + 3-Oxodecanoyl-[acyl-carrier protein] | cytoplasm | 2.3.1.41 | A1023 or A1002 | -
(3R)-3-Hydroxydecanoyl-[acyl-carrier-protein]:NADP+ oxidoreductase | H+ + NADPH + 3-Oxodecanoyl-[acyl-carrier protein] -> NADP+ + (3R)-3-Hydroxydecanoyl-[acyl-carrier protein] | cytoplasm | 1.1.1.100 | A2367 | -
Decanoyl-[acyl-carrier protein]:malonyl-[acyl-carrier-protein] C-acyltransferase | H+ + Malonyl-[acyl-carrier protein] + Decanoyl-[acyl-carrier protein] -> acyl carrier protein + CO2 + 3-Oxododecanoyl-[acyl-carrier protein] | cytoplasm | 2.3.1.41 | A1023 or A1002 | -
3R)-3-Hydroxydodecanoyl-[acyl-carrier-protein]:NADP+ oxidoreductase | H+ + NADPH + 3-Oxododecanoyl-[acyl-carrier protein] -> NADP+ + (R)-3-Hydroxydodecanoyl-[acyl-carrier protein] | cytoplasm | 1.1.1.100 | A2367 | -
Dodecanoyl-[acyl-carrier-protein]:malonyl-[acyl-carrier-protein]  C-acyltransferase | H+ + Malonyl-[acyl-carrier protein] + Dodecanoyl-ACP (n-C12:0ACP) -> acyl carrier protein + CO2 + 3-Oxotetradecanoyl-[acyl-carrier protein] | cytoplasm | 2.3.1.41 | A1023 or A1002 | -
3R)-3-Hydroxytetradecanoyl-[acyl-carrier-protein]:NADP+ oxidoreductase | H+ + NADPH + 3-Oxotetradecanoyl-[acyl-carrier protein] -> NADP+ + (3R)-3-Hydroxytetradecanoyl-[acyl-carrier protein] | cytoplasm | 1.1.1.100 | A2367 | -
Tetradecanoyl-[acyl-carrier-protein]:malonyl-[acyl-carrier-protein]  C-acyltransferase | H+ + Malonyl-[acyl-carrier protein] + Myristoyl-ACP (n-C14:0ACP) -> acyl carrier protein + CO2 + 3-Oxohexadecanoyl-[acp] | cytoplasm | 2.3.1.41 | A1023 or A1002 | -
(3R)-3-Hydroxypalmitoyl-[acyl-carrier-protein]:NADP+ oxidoreductase | H+ + NADPH + 3-Oxohexadecanoyl-[acp] -> NADP+ + (3R)-3-Hydroxypalmitoyl-[acyl-carrier protein] | cytoplasm | 1.1.1.100 | A2367 | -
Hexadecanoyl-[acyl-carrier-protein]:malonyl-[acyl-carrier-protein]  C-acyltransferase | H+ + Malonyl-[acyl-carrier protein] + Palmitoyl-ACP (n-C16:0ACP) -> acyl carrier protein + CO2 + 3-Oxooctadecanoyl-[acp] | cytoplasm | 2.3.1.41 | A1023 or A1002 | -
(3R)-3-Hydroxyoctadecanoyl-[acyl-carrier-protein]:NADP+ oxidoreductase | H+ + NADPH + 3-Oxooctadecanoyl-[acp] -> NADP+ + (3R)-3-Hydroxyoctadecanoyl-[acyl-carrier protein] | cytoplasm | 1.1.1.100 | A2367 | -
diacylglycerol kinase (Synechococcus) | ATP + 1,2-diacylglycerol (C18:0/C16:0) -> H+ + ADP + phosphatidate (Synechococcus) | cytoplasm | 2.7.1.107 | A1763 | -
Glycerol dehydrogenase (reversible) | NAD+ + Glycerol <-> H+ + NADH + Dihydroxyacetone | cytoplasm | 1.1.1.6 | A0605 | -
glycerol kinase | ATP + Glycerol -> ADP + sn-Glycerol 3-phosphate + H+ | cytoplasm | 2.7.1.30 | - | -
glycerol-3-phosphate dehydrogenase (NADP) | NADP+ + sn-Glycerol 3-phosphate <-> H+ + NADPH + Dihydroxyacetone phosphate | cytoplasm | 1.1.1.94 | A2853 | -
Hexadecanoyl-[acyl-carrier protein]:malonyl-CoA  C-acyltransferase | H+ + NADH + Hexadecenoyl-ACP (n-C16:1ACP) -> Palmitoyl-ACP (n-C16:0ACP) + NAD+ | cytoplasm | 1.3.1.10 | A1676 | -
Hexanoyl-[acyl-carrier protein]:malonyl-CoA C-acyltransferase | H+ + NADH + trans-Hex-2-enoyl-[acp] -> NAD+ + Hexanoyl-[acyl-carrier protein] | cytoplasm | 1.3.1.10 | A1676 | -
Octadecanoyl-[acyl-carrier protein]:malonyl-CoA  C-acyltransferase | H+ + NADH + trans-Octadec-2-enoyl-[acyl-carrier-protein] -> Octadecanoyl-ACP (n-C18:0ACP) + NAD+ | cytoplasm | 1.3.1.10 | A1676 | -
Octanoyl-[acyl-carrier protein]:malonyl-CoA C-acyltransferase | H+ + NADH + trans-Oct-2-enoyl-[acp] -> NAD+ + Octanoyl-[acyl-carrier protein] | cytoplasm | 1.3.1.10 | A1676 | -
Protein synthesis, Synechococcus 7002 | 19970 H2O + 19940 GTP + 897 L-Alanyl-tRNA(Ala) + 526 L-Arginyl-tRNA(Arg) + 374 L-Asparaginyl-tRNA(Asn) + 518 L-Aspartyl-tRNA(Asp) + 102 L-Cysteinyl-tRNA(Cys) + 614 L-Glutamyl-tRNA(Glu) + 576 L-Glutaminyl-tRNA(Gln) + 702 Glycyl-tRNA(Gly) + 197 L-Histidyl-tRNA(His) + 628 L-Isoleucyl-tRNA(Ile) + 1128 L-Leucyl-tRNA(Leu) + 417 L-Lysine-tRNA (Lys) + 194 L-Methionyl-tRNA (Met) + 406 L-Phenylalanyl-tRNA(Phe) + 512 L-Prolyl-tRNA(Pro) + 548 L-Seryl-tRNA(Ser) + 580 L-Threonyl-tRNA(Thr) + 149 L-Tryptophanyl-tRNA(Trp) + 294 L-Tyrosyl-tRNA(Tyr) + 638 L-Valyl-tRNA(Val) -> 29940 H+ + 19940 Phosphate + 19940 GDP + 897 tRNA(Ala) + 526 tRNA(Arg) + 892 tRNA(Asp) + Protein for Synechococcus 7002 + 102 tRNA(Cys) + 1190 tRNA (Glu) + 702 tRNA(Gly) + 197 tRNA(His) + 628 tRNA(Ile) + 1128 tRNA(Leu) + 417 tRNA(Lys) + 194 tRNA(Met) + 406 tRNA(Phe) + 512 tRNA(Pro) + 548 tRNA(Ser) + 580 tRNA(Thr) + 149 tRNA(Trp) + 294 tRNA(Tyr) + 638 tRNA(Val) | cytoplasm | - | (A0489 and A0490 and A0846 and A0883 and A0988 and A1026 and A1027 and A1028 and A1029 and A1033 and A1039 and A1041 and A1048 and A1050 and A1051 and A1053 and A1054 and A1055 and A1057 and A1058 and A1060 and A1062 and A1064 and A1065 and A1498 and A1893 and A2180) and (A0391 and A0443 and A0573 and A0955 and A1038 and A1043 and A1044 and A1049 and A1052 and A1056 and A1059 and A1061 and A1741 and A1823 and A1959 and A2048 and A2060 and A2063 and A2064 and A2083 and A2363) | -
Tetradecanoyl-[acyl-carrier protein]:malonyl-CoA  C-acyltransferase | H+ + NADH + Tetradecenoyl-ACP (n-C14:1ACP) -> NAD+ + Myristoyl-ACP (n-C14:0ACP) | cytoplasm | 1.3.1.10 | A1676 | -

Genes: A0525, A2443, A0052, A2127, A0058, A1023, A1002, A1763, A2853, A0605, A2367, A1676, A2559, A0489, A0490, A0846, A0883, A0988, A1026, A1027, A1028, A1029, A1033, A1039, A1041, A1048, A1050, A1051, A1053, A1054, A1055, A1057, A1058, A1060, A1062, A1064, A1065, A1498, A1893, A2180, A0391, A0443, A0573, A0955, A1038, A1043, A1044, A1049, A1052, A1056, A1059, A1061, A1741, A1823, A1959, A2048, A2060, A2063, A2064, A2083, A2363

Subsystem: Lipid metabolism